Valine, leucine and isoleucine biosynthesis in Bifidobacterium longum
Subsystem of 216816.0 (lanl/friendlyNets), a genome-scale metabolic model of Bifidobacterium longum. It holds 11 reactions and 10 genes.
The model file names no subsystems; reactions are grouped by the subsystem or pathway that their identifiers have in BiGG, VMH, KEGG or MetaCyc, so a group may be only a fragment of its pathway.

1. (R)-2,3-Dihydroxy-3-methylpentanoate:NADP+ oxidoreductase (isomerizing), EC 1.1.1.86
   2,3-Dihydroxy-3-methylvalerate + NADP ⇌ (R)-3-Hydroxy-3-methyl-2-oxopentanoate + NADPH + H+  (cytosol)
   Genes: SDO28882.1 or SDO28992.1

2. L-Valine:pyruvate aminotransferase, EC 2.6.1.66
   L-Valine + Pyruvate ⇌ L-Alanine + 3-Methyl-2-oxobutanoate  (cytosol)
   Genes: SDO39519.1

3. acetyl-CoA:3-methyl-2-oxobutanoate C-acetyltransferase (thioester-hydrolysing, carboxymethyl-forming), EC 2.3.3.13, 4.1.3.12
   H2O + Acetyl-CoA + 3-Methyl-2-oxobutanoate → 2-Isopropylmalate + CoA + H+  (cytosol)
   Genes: SDO69065.1

4. 2-Isopropylmalate hydro-lyase, EC 4.2.1.33
   2-Isopropylmalate ⇌ H2O + 2-Isopropylmaleate  (cytosol)
   Genes: (SDO34558.1 and SDO34534.1) or SDO34534.1 or SDO34558.1

5. 3-Isopropylmalate hydro-lyase, EC 4.2.1.33
   3-Isopropylmalate ⇌ 2-Isopropylmaleate + H2O  (cytosol)
   Genes: (SDO34558.1 and SDO34534.1) or SDO34534.1 or SDO34558.1

6. 3-Isopropylmalate:NAD+ oxidoreductase, EC 1.1.1.85
   NAD + 3-Isopropylmalate ⇌ 2-isopropyl-3-oxosuccinate + NADH + H+  (cytosol)
   Genes: SDO62985.1

7. 2-Oxo-4-methyl-3-carboxypentanoate decarboxylation
   H+ + 2-isopropyl-3-oxosuccinate → CO2 + 4MOP  (cytosol)

8. (R)-2,3-Dihydroxy-3-methylpentanoate hydro-lyase, EC 4.2.1.9
   2,3-Dihydroxy-3-methylvalerate → H2O + 3MOP  (cytosol)
   Genes: SDO40273.1

9. (2R,3S)-3-methylmalate:NAD+ oxidoreductase, EC 1.1.1.85
   NADH + CO2 + 2-Oxobutyrate ⇌ D-erythro-3-Methylmalate + NAD  (cytosol)
   Genes: SDO62985.1

10. (R)-2,3-Dihydroxy-3-methylbutanoate:NADP+ oxidoreductase (isomerizing), EC 1.1.1.86
   NADP + 2,3-Dihydroxy-isovalerate ⇌ 2-Oxo-3-hydroxyisovalerate + NADPH + H+  (cytosol)
   Genes: SDO28882.1 or SDO28992.1

11. pyruvate:2-oxobutanoate acetaldehydetransferase (decarboxylating), EC 2.2.1.6
   Pyruvate + H+ + 2-Oxobutyrate → 2-Aceto-2-hydroxybutanoate + CO2  (cytosol)
   Genes: SDO65110.1 or SDO65130.1

Genes: SDO69065.1, SDO28882.1, SDO28992.1, SDO39519.1, SDO34558.1, SDO34534.1, SDO62985.1, SDO40273.1, SDO65110.1, SDO65130.1